Reactions with no subsystem in Mycoplasmoides genitalium G37
Subsystem of Whole Cell 2015 - Metabolism (dagwa/wholecell-metabolism), a genome-scale metabolic model of Mycoplasmoides genitalium G37. It holds 221 reactions and 66 genes.

1. Adk1
   AMP + ATP <=> 2 ADP  (cytosol)
   Genes: MG_171

2. Adk2
   AMP + GTP <=> ADP + GDP  (cytosol)
   Genes: MG_171

3. AHCYSs
   S-Adenosyl-L-homocysteine + H2O <=> adenosine + L-homocysteine  (cytosol)

4. DeoD5
   adenine + alpha-D-Ribose 1-phosphate <=> adenosine + 2 hydrogen ion + phosphate  (cytosol)
   Genes: MG_049

5. UshA_AMP
   AMP + H2O <=> adenosine + phosphate  (cytosol)

6. ArcC
   ATP + CO2 + ammonia <=> ADP + carbamoyl phosphate + hydrogen ion  (cytosol)

7. Dak1
   ATP + deoxyadenosine <=> ADP + dAMP + hydrogen ion  (cytosol)
   Genes: MG_171

8. Adk4
   ATP + dAMP <=> ADP + dADP  (cytosol)
   Genes: MG_171

9. Gmk3
   dATP + GMP <=> dADP + GDP  (cytosol)
   Genes: MG_107

10. Gmk4
   dATP + dGMP <=> dADP + dGDP  (cytosol)
   Genes: MG_107

11. NrdEF_ADP
   2 ADP + oxygen + ribonucleoside-diphosphate reductase <=> 2 dADP + 2 H2O + oxidized ribonucleoside-diphosphate reductase  (cytosol)
   Genes: MG_229 and MG_231

12. PfkA3
   dATP + D-Fructose 6-phosphate <=> dADP + D-Fructose 1,6-bisphosphate + hydrogen ion  (cytosol)
   Genes: MG_215

13. Pgk3
   dADP + 3-Phospho-D-glyceroyl phosphate <=> dATP + 3-Phospho-D-glycerate  (cytosol)
   Genes: MG_300

14. Pyk_DADP
   dADP + hydrogen ion + phosphoenolpyruvate <=> dATP + pyruvate  (cytosol)
   Genes: MG_216

15. biomassProduction
   3581.17 Acetyl-CoA [cytosol] + 786393 L-alanine [cytosol] + 24096.8 S-Adenosyl-L-methionine [cytosol] + 434232 L-Arginine [cytosol] + 902295 L-Asparagine [cytosol] + 609109 L-Aspartate [cytosol] + 6.29701e+07 ATP [cytosol] + 10895.5 calcium ion [cytosol] + 10895.5 chloride ion [cytosol] + 7263.68 cobalt ion [cytosol] + 2148.71 CoA [cytosol] + 177248 CTP [cytosol] + 7263.68 cupric ion [cytosol] + 144714 L-Cysteine [cytosol] + 426207 dATP [cytosol] + 197716 dCTP [cytosol] + 197716 dGTP [cytosol] + 426207 dTTP [cytosol] + 2864.95 flavin adenine dinucleotide, oxidized [cytosol] + 16597.4 ferrous iron [cytosol] + 16343.3 ferric iron [cytosol] + 2864.95 10-formyl-tetrahydrofolate [cytosol] + 3876.9 5-formyltetrahydrofolate [cytosol] + 572645 L-glutamine [cytosol] + 754519 L-Glutamate [cytosol] + 689077 glycine [cytosol] + 191570 GTP [cytosol] + 3.56688e+08 H2O [cytosol] + 210823 L-Histidine [cytosol] + 1.0684e+06 L-Isoleucine [cytosol] + 409024 potassium ion [cytosol] + 1.30399e+06 L-Leucine [cytosol] + 1043.94 lipoyl-AMP [cytosol] + 1.24951e+06 L-Lysine [cytosol] + 219511 L-Methionine [cytosol] + 2864.95 5,10-Methylenetetrahydrofolate [cytosol] + 24085.8 magnesium ion [cytosol] + 8331.44 manganese ion [cytosol] + 7263.68 molybdenum ion [cytosol] + 2864.95 5-Methyltetrahydrofolate [cytosol] + 9329.02 sodium ion [cytosol] + 23307.8 nicotinamide adenine dinucleotide, oxidized [cytosol] + 572.988 nicotinamide adenine dinucleotide, reduced [cytosol] + 1432.47 nicotinamide adenine dinucleotide phosphate, oxidized [cytosol] + 4297.41 nicotinamide adenine dinucleotide phosphate, reduced [cytosol] + 27238.9 ammonium [cytosol] + 1797.76 nickel [cytosol] + 721090 L-phenylalanine [cytosol] + 2864.95 Pyridoxal 5'-phosphate [cytosol] + 2078.07 Guanosine 3',5'-bis(diphosphate) [cytosol] + 383448 L-Proline [cytosol] + 260550 putrescine [cytosol] + 2864.95 riboflavin, oxidized [cytosol] + 755491 L-Serine [cytosol] + 9079.61 sulphate [cytosol] + 52816.3 spermidine [cytosol] + 714087 L-Threonine [cytosol] + 2864.95 thiamine diphosphate [cytosol] + 107128 L-tryptophan [cytosol] + 402047 L-tyrosine [cytosol] + 19460.4 UDP-D-galacto-1,4-furanose [cytosol] + 247979 UTP [cytosol] + 860359 L-Valine [cytosol] + 10056 zinc ion [cytosol] + 6414.73 cardiolipin (tetrahexadecanoyl, n-C16:0) [membrane] + 4952.46 cardiolipin (tetrahexadec-9-enoyl, n-C16:1) [membrane] + 3324.2 cardiolipin (tetraoctadec-11-enoyl, n-C18:1) [membrane] + 5098.88 Diacylglycerol (n-16:0) [membrane] + 3927.07 Diacylglycerol (n-16:1) [membrane] + 2598.01 Diacylglycerol (n-18:1) [membrane] + 582.63 Phosphatidylglycerol (dihexadecanoyl, n-C16:0) [membrane] + 43361.9 Phosphatidylglycerophosphate (dihexadecanoyl, n-C16:0) [membrane] + 33446.4 Phosphatidylglycerophosphate (dihexadec-9-enoyl, n-C16:1) [membrane] + 22722.8 Phosphatidylglycerophosphate (dioctadec-11-enoyl, n-C18:1) [membrane] + 69542.1 cholesterol [membrane] <=> 6.27501e+07 ADP [cytosol] + 6.27503e+07 hydrogen ion [cytosol] + 6.27501e+07 phosphate [cytosol] + Biomass: total [none]

16. Dck
   ATP + deoxycytidine <=> ADP + dCMP + hydrogen ion  (cytosol)

17. CmkA1
   ATP + dCMP <=> ADP + dCDP  (cytosol)
   Genes: MG_330

18. DcdK
   dCMP + dCTP <=> 2 dCDP  (cytosol)

19. NrdEF_CDP
   2 CDP + oxygen + ribonucleoside-diphosphate reductase <=> 2 dCDP + 2 H2O + oxidized ribonucleoside-diphosphate reductase  (cytosol)
   Genes: MG_229 and MG_231

20. Pyk_DCDP
   dCDP + hydrogen ion + phosphoenolpyruvate <=> dCTP + pyruvate  (cytosol)
   Genes: MG_216

21. AceE
   CoA + nicotinamide adenine dinucleotide, oxidized + pyruvate <=> Acetyl-CoA + CO2 + nicotinamide adenine dinucleotide, reduced  (cytosol)
   Genes: MG_271 and MG_272 and MG_273 and MG_274

22. Pta
   Acetyl-CoA + phosphate <=> Acetyl phosphate + CoA  (cytosol)
   Genes: MG_299

23. AckA
   Acetyl phosphate + ADP <=> acetate + ATP  (cytosol)
   Genes: MG_357

24. PcbX
   ATP + CO2 + H2O + pyruvate <=> ADP + 2 hydrogen ion + oxaloacetate + phosphate  (cytosol)

25. DeoD4
   hypoxanthine + alpha-D-Ribose 1-phosphate <=> 2 hydrogen ion + inosine + phosphate  (cytosol)
   Genes: MG_049

26. DeoD6
   guanine + alpha-D-Ribose 1-phosphate <=> guanosine + 2 hydrogen ion + phosphate  (cytosol)
   Genes: MG_049

27. UshA_GMP
   GMP + H2O <=> guanosine + phosphate  (cytosol)

28. Dgk1
   ATP + deoxyguanosine <=> ADP + dGMP + hydrogen ion  (cytosol)
   Genes: MG_107

29. Gmk2
   ATP + dGMP <=> ADP + dGDP  (cytosol)
   Genes: MG_107

30. NrdEF_GDP
   2 GDP + oxygen + ribonucleoside-diphosphate reductase <=> 2 dGDP + 2 H2O + oxidized ribonucleoside-diphosphate reductase  (cytosol)
   Genes: MG_229 and MG_231

31. Pgk5
   dGDP + 3-Phospho-D-glyceroyl phosphate <=> dGTP + 3-Phospho-D-glycerate  (cytosol)
   Genes: MG_300

32. Pyk_DGDP
   dGDP + hydrogen ion + phosphoenolpyruvate <=> dGTP + pyruvate  (cytosol)
   Genes: MG_216

33. Pyk_ADP
   ADP + hydrogen ion + phosphoenolpyruvate <=> ATP + pyruvate  (cytosol)
   Genes: MG_216

34. Pyk_CDP
   CDP + hydrogen ion + phosphoenolpyruvate <=> CTP + pyruvate  (cytosol)
   Genes: MG_216

35. Pyk_DTDP
   dTDP + hydrogen ion + phosphoenolpyruvate <=> dTTP + pyruvate  (cytosol)
   Genes: MG_216

36. Pyk_GDP
   GDP + hydrogen ion + phosphoenolpyruvate <=> GTP + pyruvate  (cytosol)
   Genes: MG_216

37. Pyk_IDP
   hydrogen ion + IDP + phosphoenolpyruvate <=> ITP + pyruvate  (cytosol)
   Genes: MG_216

38. Adk3
   AMP + ITP <=> ADP + IDP  (cytosol)
   Genes: MG_171

39. PfkA4
   D-Fructose 6-phosphate + ITP <=> D-Fructose 1,6-bisphosphate + hydrogen ion + IDP  (cytosol)
   Genes: MG_215

40. Fba
   D-Fructose 1,6-bisphosphate <=> D-glyceraldehdye-3-phosphate + Dihydroxyacetone phosphate  (cytosol)
   Genes: MG_023

41. DeoC
   2-Deoxy-D-ribose 5-phosphate <=> acetaldehyde + D-glyceraldehdye-3-phosphate  (cytosol)
   Genes: MG_050

42. GlyA4
   L-Threonine <=> acetaldehyde + glycine  (cytosol)
   Genes: MG_394

43. PhnX
   H2O + Phosphonoacetaldehyde <=> acetaldehyde + 2 hydrogen ion + phosphate  (cytosol)

44. DhfR1
   dihydrofolate + hydrogen ion + nicotinamide adenine dinucleotide phosphate, reduced <=> nicotinamide adenine dinucleotide phosphate, oxidized + 5,6,7,8-Tetrahydrofolate  (cytosol)
   Genes: MG_228

45. FTHFS
   ATP + Formate + 5,6,7,8-Tetrahydrofolate <=> ADP + 10-formyl-tetrahydrofolate + phosphate  (cytosol)
   Genes: MG_013

46. FolD2
   H2O + 5,10-methyltetrahydrofolate <=> 10-formyl-tetrahydrofolate + hydrogen ion  (cytosol)
   Genes: MG_013

47. FthC
   ATP + 10-formyl-tetrahydrofolate + 3 hydrogen ion <=> ADP + 5,10-Methylenetetrahydrofolate + phosphate  (cytosol)
   Genes: MG_245

48. FolD1
   5,10-Methylenetetrahydrofolate + nicotinamide adenine dinucleotide phosphate, oxidized <=> 2 hydrogen ion + 5,10-methyltetrahydrofolate + nicotinamide adenine dinucleotide phosphate, reduced  (cytosol)
   Genes: MG_013

49. FMETHs
   N-Formyl-L-methionine + H2O <=> Formate + hydrogen ion + L-Methionine  (cytosol)

50. Fre1
   flavin adenine dinucleotide, oxidized + hydrogen ion + nicotinamide adenine dinucleotide, reduced <=> flavin adenine dinucleotide, reduced + nicotinamide adenine dinucleotide, oxidized  (cytosol)
   Genes: MG_342

51. Fre2
   flavin adenine dinucleotide, reduced + 2 ferric iron <=> flavin adenine dinucleotide, oxidized + 2 ferrous iron + 2 hydrogen ion  (cytosol)

52. Fre5
   flavin mononucleotide, oxidized + hydrogen ion + nicotinamide adenine dinucleotide, reduced <=> flavin mononucleotide, reduced + nicotinamide adenine dinucleotide, oxidized  (cytosol)
   Genes: MG_342

53. Fre6
   flavin mononucleotide, oxidized + hydrogen ion + nicotinamide adenine dinucleotide phosphate, reduced <=> flavin mononucleotide, reduced + nicotinamide adenine dinucleotide phosphate, oxidized  (cytosol)
   Genes: MG_342

54. NrdEF_maintenance
   2 flavin mononucleotide, reduced + 2 thioredoxin + oxidized ribonucleoside-diphosphate reductase <=> 2 flavin mononucleotide, oxidized + 2 H2O + 2 oxidized thioredoxin + ribonucleoside-diphosphate reductase  (cytosol)
   Genes: MG_230

55. RibF1
   ATP + riboflavin, oxidized <=> ADP + flavin mononucleotide, oxidized + hydrogen ion  (cytosol)
   Genes: MG_145

56. RibF2
   ATP + flavin mononucleotide, oxidized + hydrogen ion <=> flavin adenine dinucleotide, oxidized + diphosphate  (cytosol)
   Genes: MG_145

57. FruK1
   ATP + D-Fructose 1-phosphate <=> ADP + D-Fructose 1,6-bisphosphate + hydrogen ion  (cytosol)
   Genes: MG_063

58. PfkA1
   ATP + D-Fructose 6-phosphate <=> ADP + D-Fructose 1,6-bisphosphate + hydrogen ion  (cytosol)
   Genes: MG_215

59. PfkA2
   D-Fructose 6-phosphate + GTP <=> D-Fructose 1,6-bisphosphate + GDP + hydrogen ion  (cytosol)
   Genes: MG_215

60. PfkA5
   D-Fructose 6-phosphate + UTP <=> D-Fructose 1,6-bisphosphate + hydrogen ion + UDP  (cytosol)
   Genes: MG_215

61. GalU1
   D-Glucose 1-phosphate + hydrogen ion + UTP <=> diphosphate + UDP-glucose  (cytosol)
   Genes: MG_453

62. GalE
   UDP-galactose <=> UDP-glucose  (cytosol)
   Genes: MG_118

63. GapA
   nicotinamide adenine dinucleotide, oxidized + phosphate + D-glyceraldehdye-3-phosphate <=> 3-Phospho-D-glyceroyl phosphate + hydrogen ion + nicotinamide adenine dinucleotide, reduced  (cytosol)
   Genes: MG_301

64. Pgk1
   ADP + 3-Phospho-D-glyceroyl phosphate <=> ATP + 3-Phospho-D-glycerate  (cytosol)
   Genes: MG_300

65. GpmA
   3-Phospho-D-glycerate <=> D-Glycerate 2-phosphate  (cytosol)
   Genes: MG_430

66. Eno
   D-Glycerate 2-phosphate <=> H2O + phosphoenolpyruvate  (cytosol)
   Genes: MG_407

67. Ppc
   CO2 + H2O + phosphoenolpyruvate <=> hydrogen ion + oxaloacetate + phosphate  (cytosol)

68. GLNHs
   L-glutamine + H2O <=> L-Glutamate + hydrogen ion + ammonia  (cytosol)

69. Apts_Glu
   L-glutamyl-L-glutamic acid + H2O <=> 2 L-Glutamate  (cytosol)

70. AspC1
   L-Glutamate + oxaloacetate <=> 2-Oxoglutarate + L-Aspartate  (cytosol)

71. Apts_Asp
   L-aspartyl-L-aspartic Acid + H2O <=> 2 L-Aspartate  (cytosol)

72. GlyA3
   2 hydrogen ion + L-Serine + 5,6,7,8-Tetrahydrofolate <=> glycine + H2O + 5,10-Methylenetetrahydrofolate  (cytosol)
   Genes: MG_394

73. Apts_Gly
   L-glycyl-L-glycine + H2O <=> 2 glycine  (cytosol)

74. MetF
   5,10-Methylenetetrahydrofolate + nicotinamide adenine dinucleotide, reduced <=> 5-Methyltetrahydrofolate + nicotinamide adenine dinucleotide, oxidized  (cytosol)
   Genes: MG_228

75. MetS
   L-homocysteine + 5-Methyltetrahydrofolate <=> hydrogen ion + L-Methionine + 5,6,7,8-Tetrahydrofolate  (cytosol)

76. GpsA
   flavin adenine dinucleotide, reduced + hydrogen ion + Dihydroxyacetone phosphate <=> flavin adenine dinucleotide, oxidized + Glycerol 3-phosphate  (cytosol)
   Genes: MG_039

77. GlpK
   ATP + glycerol <=> ADP + Glycerol 3-phosphate  (cytosol)
   Genes: MG_038

78. PlsX4
   Glycerol 3-phosphate + Palmitoyl-ACP (n-C16:0ACP) <=> 3 hydrogen ion + 1-hexadec-9-enoyl-sn-glycerol 3-phosphate + holo acyl carrier protein  (cytosol)
   Genes: MG_368

79. LplA
   ATP + hydrogen ion + lipoate <=> lipoyl-AMP + diphosphate  (cytosol)
   Genes: MG_270

80. METHFHYD
   hydrogen ion + H2O + 5,10-methyltetrahydrofolate <=> 5-formyltetrahydrofolate  (cytosol)

81. NADD1
   ATP + hydrogen ion + nicotinate/nicotinic acid mononucleotide <=> nicotinic acid adenine dinucleotide + diphosphate  (cytosol)

82. NadE
   ATP + nicotinic acid adenine dinucleotide + ammonia <=> AMP + 3 hydrogen ion + nicotinamide adenine dinucleotide, oxidized + diphosphate  (cytosol)
   Genes: MG_383

83. NADD2
   ATP + hydrogen ion + nicotinamide mononucleotide <=> nicotinamide adenine dinucleotide, oxidized + diphosphate  (cytosol)

84. NADR1
   ATP + hydrogen ion + nicotinamide mononucleotide <=> nicotinamide adenine dinucleotide, oxidized + diphosphate  (cytosol)
   Genes: MG_240

85. NH3eq
   hydrogen ion + ammonia <=> ammonium  (cytosol)

86. NADH oxidase (NOX), EC 1.6.3.1, 1.6.3.3
   hydrogen ion + nicotinamide adenine dinucleotide, reduced + oxygen <=> hydrogen peroxide + nicotinamide adenine dinucleotide, oxidized  (cytosol)
   Genes: MG_275

87. Pdp3
   2 hydrogen ion + phosphate + uridine <=> alpha-D-Ribose 1-phosphate + uracil  (cytosol)

88. DeoD8
   deoxyuridine + phosphate <=> 2-Deoxy-D-ribose 1-phosphate + uracil  (cytosol)
   Genes: MG_049

89. DeoD1
   2'-deoxyinosine + phosphate <=> 2-Deoxy-D-ribose 1-phosphate + hypoxanthine  (cytosol)
   Genes: MG_049

90. DeoD2
   deoxyadenosine + phosphate <=> adenine + 2-Deoxy-D-ribose 1-phosphate  (cytosol)
   Genes: MG_049

91. Apt
   adenine + 5-Phospho-alpha-D-ribose 1-diphosphate <=> AMP + diphosphate  (cytosol)
   Genes: MG_276

92. YicP
   adenine + H2O <=> hypoxanthine + ammonia  (cytosol)

93. Hpt1
   hypoxanthine + 5-Phospho-alpha-D-ribose 1-diphosphate <=> IMP + diphosphate  (cytosol)
   Genes: MG_458

94. UshA_IMP
   H2O + IMP <=> inosine + phosphate  (cytosol)

95. DeoD3
   deoxyguanosine + phosphate <=> 2-Deoxy-D-ribose 1-phosphate + guanine  (cytosol)
   Genes: MG_049

96. Pdp1
   deoxyuridine + phosphate <=> 2-Deoxy-D-ribose 1-phosphate + uracil  (cytosol)
   Genes: MG_051

97. Pdp2
   thymidine + phosphate <=> 2-Deoxy-D-ribose 1-phosphate + thymine  (cytosol)
   Genes: MG_051

98. Upp
   5-Phospho-alpha-D-ribose 1-diphosphate + uracil <=> diphosphate + UMP  (cytosol)
   Genes: MG_030

99. CmkB3
   ATP + UMP <=> ADP + UDP  (cytosol)
   Genes: MG_434

100. Udk1
   GTP + uridine <=> GDP + hydrogen ion + UMP  (cytosol)
   Genes: MG_382

101. PhnW
   2-aminoethylphosphonate + H2O <=> 2 hydrogen ion + ammonia + Phosphonoacetaldehyde  (cytosol)

102. PlsX5
   Glycerol 3-phosphate + hydrogen ion + cis-hexadec-9-enoyl-[acyl-carrier protein] (n-C16:1) <=> 1-hexadecanoyl-sn-glycerol 3-phosphate + holo acyl carrier protein  (cytosol)
   Genes: MG_368

103. Aas4
   ATP + Hexadecanoate (n-C16:0) + holo acyl carrier protein <=> AMP + diphosphate + Palmitoyl-ACP (n-C16:0ACP)  (cytosol)

104. Aas5
   ATP + Hexadecenoate (n-C16:1) + holo acyl carrier protein <=> AMP + diphosphate + cis-hexadec-9-enoyl-[acyl-carrier protein] (n-C16:1)  (cytosol)

105. Aas7
   ATP + octadecenoate (n-C18:1) + holo acyl carrier protein <=> AMP + diphosphate + cis-octadec-11-enoyl-[acyl-carrier protein] (n-C18:1)  (cytosol)

106. PlsX7
   Glycerol 3-phosphate + cis-octadec-11-enoyl-[acyl-carrier protein] (n-C18:1) <=> hydrogen ion + 1-octadec-11-enoyl-sn-glycerol 3-phosphate + holo acyl carrier protein  (cytosol)
   Genes: MG_368

107. PncB
   ATP + 3 hydrogen ion + H2O + nicotinate + 5-Phospho-alpha-D-ribose 1-diphosphate <=> ADP + nicotinate/nicotinic acid mononucleotide + phosphate + diphosphate  (cytosol)
   Genes: MG_037

108. Ppa
   H2O + diphosphate <=> hydrogen ion + 2 phosphate  (cytosol)
   Genes: MG_351

109. PrsA
   ATP + alpha-D-Ribose 5-phosphate <=> AMP + hydrogen ion + 5-Phospho-alpha-D-ribose 1-diphosphate  (cytosol)
   Genes: MG_058

110. Pyk_UDP
   hydrogen ion + phosphoenolpyruvate + UDP <=> pyruvate + UTP  (cytosol)
   Genes: MG_216

111. RelA1
   ATP + GDP <=> AMP + hydrogen ion + Guanosine 3',5'-bis(diphosphate)  (cytosol)
   Genes: MG_278

112. SNGLYPOr
   nicotinamide adenine dinucleotide phosphate, oxidized + sn-glycerol-1-phosphate <=> hydrogen ion + nicotinamide adenine dinucleotide phosphate, reduced + Dihydroxyacetone phosphate  (cytosol)

113. TatD_dAMP
   dAp-dAp + H2O <=> 2 dAMP + hydrogen ion  (cytosol)
   Genes: MG_009

114. TatD_dCMP
   dCp-dCp + H2O <=> 2 dCMP + hydrogen ion  (cytosol)
   Genes: MG_009

115. UshA_dCMP
   dCMP + H2O <=> deoxycytidine + phosphate  (cytosol)

116. Cdd2
   deoxycytidine + H2O <=> deoxyuridine + ammonia  (cytosol)
   Genes: MG_052

117. Tdk1
   ATP + deoxyuridine <=> ADP + dUMP + hydrogen ion  (cytosol)
   Genes: MG_034

118. ThyA
   dUMP + 5,10-Methylenetetrahydrofolate <=> dihydrofolate + dTMP + 2 hydrogen ion  (cytosol)
   Genes: MG_227

119. TatD_dTMP
   dTp-dTp + H2O <=> 2 dTMP + hydrogen ion  (cytosol)
   Genes: MG_009

120. Tdk2
   ATP + thymidine <=> ADP + dTMP + hydrogen ion  (cytosol)
   Genes: MG_034

121. Tmk
   ATP + dTMP <=> ADP + dTDP  (cytosol)
   Genes: MG_006

122. UshA_dTMP
   dTMP + H2O <=> thymidine + phosphate  (cytosol)

123. TatD_dGMP
   dGp-dGp + H2O <=> 2 dGMP + hydrogen ion  (cytosol)
   Genes: MG_009

124. TrxB
   hydrogen ion + nicotinamide adenine dinucleotide phosphate, reduced + oxidized thioredoxin <=> nicotinamide adenine dinucleotide phosphate, oxidized + thioredoxin  (cytosol)
   Genes: MG_102

125. Ohr_rx
   2 thioredoxin + oxidized thiol-dependent peroxidase <=> 2 oxidized thioredoxin + thiol-dependent peroxidase  (cytosol)

126. OsmC_rx
   2 thioredoxin + oxidized osmotically inducible peroxidase <=> 2 oxidized thioredoxin + osmotically inducible peroxidase  (cytosol)

127. OsmC_H2O2
   2 hydrogen peroxide + osmotically inducible peroxidase <=> 4 H2O + oxidized osmotically inducible peroxidase  (cytosol)

128. Ohr_H2O2
   2 hydrogen peroxide + thiol-dependent peroxidase <=> 4 H2O + oxidized thiol-dependent peroxidase  (cytosol)

129. Udk2
   cytidine + GTP <=> CMP + GDP + hydrogen ion  (cytosol)
   Genes: MG_382

130. UshA_dUMP
   dUMP + H2O <=> deoxyuridine + phosphate  (cytosol)

131. TpiA
   Dihydroxyacetone phosphate <=> D-glyceraldehdye-3-phosphate  (cytosol)
   Genes: MG_431

132. TalA
   D-sedoheptulose-7-phosphate + D-glyceraldehdye-3-phosphate <=> D-Erythrose 4-phosphate + D-Fructose 6-phosphate  (cytosol)

133. Tkt2
   D-Erythrose 4-phosphate + D-Xylulose 5-phosphate <=> D-Fructose 6-phosphate + D-glyceraldehdye-3-phosphate  (cytosol)
   Genes: MG_066

134. Pgi
   D-Glucose 6-phosphate <=> D-Fructose 6-phosphate  (cytosol)
   Genes: MG_111

135. Tkt1
   alpha-D-Ribose 5-phosphate + D-Xylulose 5-phosphate <=> D-sedoheptulose-7-phosphate + D-glyceraldehdye-3-phosphate  (cytosol)
   Genes: MG_066

136. Hpt2
   guanine + 5-Phospho-alpha-D-ribose 1-diphosphate <=> GMP + diphosphate  (cytosol)
   Genes: MG_458

137. Gmk1
   ATP + GMP <=> ADP + GDP  (cytosol)
   Genes: MG_107

138. Apts_Met
   H2O + L-methionyl-L-methionine <=> 2 L-Methionine  (cytosol)

139. MetK
   ATP + H2O + L-Methionine <=> S-Adenosyl-L-methionine + phosphate + diphosphate  (cytosol)
   Genes: MG_047

140. Pgk2
   3-Phospho-D-glyceroyl phosphate + GDP <=> 3-Phospho-D-glycerate + GTP  (cytosol)
   Genes: MG_300

141. Pgk4
   3-Phospho-D-glyceroyl phosphate + IDP <=> 3-Phospho-D-glycerate + ITP  (cytosol)
   Genes: MG_300

142. Apts_Ala
   L-alanyl-L-alanine + H2O <=> 2 L-alanine  (cytosol)

143. Apts_Arg
   L-arginyl-L-arginine + H2O <=> 2 L-Arginine  (cytosol)

144. Apts_Asn
   L-asparaginyl-L-asparagine + H2O <=> 2 L-Asparagine  (cytosol)

145. Apts_Cys
   L-cysteinyl-L-cysteine + H2O <=> 2 L-Cysteine  (cytosol)

146. Apts_Gln
   L-glutaminyl-L-glutamine + H2O <=> 2 L-glutamine  (cytosol)

147. Apts_His
   H2O + L-histidyl-L-histidine <=> 2 L-Histidine  (cytosol)

148. Apts_Ile
   H2O + L-isoleucyl-L-isoleucine <=> 2 L-Isoleucine  (cytosol)

149. Apts_Leu
   H2O + L-leucyl-L-leucine <=> 2 L-Leucine  (cytosol)

150. Apts_Lys
   H2O + L-lysyl-L-lysine <=> 2 L-Lysine  (cytosol)

151. LIPOYLLYSHs
   H2O + N(6)-(lipoyl)lysine <=> lipoate + L-Lysine  (cytosol)

152. Apts_Phe
   H2O + L-phenylalanyl-L-phenylalanine <=> 2 L-phenylalanine  (cytosol)

153. Apts_Pro
   H2O + L-prolyl-L-proline <=> 2 L-Proline  (cytosol)

154. Apts_Ser
   H2O + L-seryl-L-serine <=> 2 L-Serine  (cytosol)

155. pSERpp
   H2O + phosphoserine <=> phosphate + L-Serine  (cytosol)

156. Apts_Thr
   H2O + L-threonyl-L-threonine <=> 2 L-Threonine  (cytosol)

157. pTHRpp
   H2O + phosphothreonine <=> phosphate + L-Threonine  (cytosol)

158. Apts_Trp
   H2O + L-trytophanyl-L-trytophan <=> 2 L-tryptophan  (cytosol)

159. Apts_Tyr
   H2O + L-tyrosyl-L-tyrosine <=> 2 L-tyrosine  (cytosol)

160. pTYRpp
   H2O + Phosphotyrosine <=> phosphate + L-tyrosine  (cytosol)

161. Apts_Val
   H2O + L-valyl-L-valine <=> 2 L-Valine  (cytosol)

162. Cdd1
   cytidine + H2O <=> ammonia + uridine  (cytosol)
   Genes: MG_052

163. CmkA2
   ATP + CMP <=> ADP + CDP  (cytosol)
   Genes: MG_330

164. Glf
   UDP-galactose <=> UDP-D-galacto-1,4-furanose  (cytosol)
   Genes: MG_137

165. HinT_AMP_Lysine_MG132
   AMP-Lysine + H2O <=> AMP + hydrogen ion + L-Lysine  (extracellular)

166. HinT_AMP_Mor_MG132
   AMP-morpholidate + H2O <=> AMP + 2 hydrogen ion + morpholine  (extracellular)

167. HinT_AMP_NH2_MG132
   AMP-NH2 + H2O <=> AMP + 2 hydrogen ion + ammonia  (extracellular)

168. HinT_GMP_Lysine_MG132
   GMP-lysine + H2O <=> GMP + hydrogen ion + L-Lysine  (extracellular)

169. HinT_GMP_Mor_MG132
   GMP-morpholidate + H2O <=> GMP + 2 hydrogen ion + morpholine  (extracellular)

170. LIPASE_METHYL_OCDCEA_MG310
   H2O + methyl oleate <=> methanol + hydrogen ion + octadecenoate (n-C18:1)  (extracellular)
   Genes: MG_310

171. LIPASE_METHYL_OCDCEA_MG327
   H2O + methyl oleate <=> methanol + hydrogen ion + octadecenoate (n-C18:1)  (extracellular)
   Genes: MG_327

172. LIPASE_METHYL_OCDCEA_MG344
   H2O + methyl oleate <=> methanol + hydrogen ion + octadecenoate (n-C18:1)  (extracellular)
   Genes: MG_344

173. LIPASE_TRILAURIN_MG310
   3 H2O + trilaurin <=> 3 Dodecanoate (n-C12:0) + glycerol + 3 hydrogen ion  (extracellular)
   Genes: MG_310

174. LIPASE_TRILAURIN_MG327
   3 H2O + trilaurin <=> 3 Dodecanoate (n-C12:0) + glycerol + 3 hydrogen ion  (extracellular)
   Genes: MG_327

175. LIPASE_TRILAURIN_MG344
   3 H2O + trilaurin <=> 3 Dodecanoate (n-C12:0) + glycerol + 3 hydrogen ion  (extracellular)
   Genes: MG_344

176. LIPASE_DIBUTYRIN_MG310
   dibutyrin + 2 H2O <=> 2 butyric acid, butanoic acid + glycerol  (extracellular)
   Genes: MG_310

177. LIPASE_DIBUTYRIN_MG327
   dibutyrin + 2 H2O <=> 2 butyric acid, butanoic acid + glycerol  (extracellular)
   Genes: MG_327

178. LIPASE_DIBUTYRIN_MG344
   dibutyrin + 2 H2O <=> 2 butyric acid, butanoic acid + glycerol  (extracellular)
   Genes: MG_344

179. LIPASE_MONOBUTYRIN_MG310
   H2O + 1-monobutyrin <=> butyric acid, butanoic acid + glycerol  (extracellular)
   Genes: MG_310

180. LIPASE_MONOBUTYRIN_MG327
   H2O + 1-monobutyrin <=> butyric acid, butanoic acid + glycerol  (extracellular)
   Genes: MG_327

181. LIPASE_MONOBUTYRIN_MG344
   H2O + 1-monobutyrin <=> butyric acid, butanoic acid + glycerol  (extracellular)
   Genes: MG_344

182. LIPASE_TRIBUTYRIN_MG310
   3 H2O + tributyrin; 1,3-Di(butanoyloxy)propan-2-yl butanoate; butyrin <=> 3 butyric acid, butanoic acid + glycerol  (extracellular)
   Genes: MG_310

183. LIPASE_TRIBUTYRIN_MG327
   3 H2O + tributyrin; 1,3-Di(butanoyloxy)propan-2-yl butanoate; butyrin <=> 3 butyric acid, butanoic acid + glycerol  (extracellular)
   Genes: MG_327

184. LIPASE_TRIBUTYRIN_MG344
   3 H2O + tributyrin; 1,3-Di(butanoyloxy)propan-2-yl butanoate; butyrin <=> 3 butyric acid, butanoic acid + glycerol  (extracellular)
   Genes: MG_344

185. LIPASE_TRIMYRISTIN_MG310
   3 H2O + trimyristin; 1,3-Di(tetradecanoyloxy)propan-2-yl tetradecanoate; glyceryl trimyristate <=> glycerol + 3 hydrogen ion + 3 tetradecanoate (n-C14:0)  (extracellular)
   Genes: MG_310

186. LIPASE_TRIMYRISTIN_MG327
   3 H2O + trimyristin; 1,3-Di(tetradecanoyloxy)propan-2-yl tetradecanoate; glyceryl trimyristate <=> glycerol + 3 hydrogen ion + 3 tetradecanoate (n-C14:0)  (extracellular)
   Genes: MG_327

187. LIPASE_TRIMYRISTIN_MG344
   3 H2O + trimyristin; 1,3-Di(tetradecanoyloxy)propan-2-yl tetradecanoate; glyceryl trimyristate <=> glycerol + 3 hydrogen ion + 3 tetradecanoate (n-C14:0)  (extracellular)
   Genes: MG_344

188. LIPASE_TRIOLEIN_MG310
   3 H2O + triolein <=> glycerol + 3 hydrogen ion + 3 octadecenoate (n-C18:1)  (extracellular)
   Genes: MG_310

189. LIPASE_TRIOLEIN_MG327
   3 H2O + triolein <=> glycerol + 3 hydrogen ion + 3 octadecenoate (n-C18:1)  (extracellular)
   Genes: MG_327

190. LIPASE_TRIOLEIN_MG344
   3 H2O + triolein <=> glycerol + 3 hydrogen ion + 3 octadecenoate (n-C18:1)  (extracellular)
   Genes: MG_344

191. LIPASE_TRIPALMITIN_MG310
   3 H2O + tripalmitin; 1,2,3-Trihexadecanoylglycerol; Glyceryl Tripalmitate; Glycerol Tripalmitate <=> glycerol + 3 hydrogen ion + 3 Hexadecanoate (n-C16:0)  (extracellular)
   Genes: MG_310

192. LIPASE_TRIPALMITIN_MG327
   3 H2O + tripalmitin; 1,2,3-Trihexadecanoylglycerol; Glyceryl Tripalmitate; Glycerol Tripalmitate <=> glycerol + 3 hydrogen ion + 3 Hexadecanoate (n-C16:0)  (extracellular)
   Genes: MG_327

193. LIPASE_TRIPALMITIN_MG344
   3 H2O + tripalmitin; 1,2,3-Trihexadecanoylglycerol; Glyceryl Tripalmitate; Glycerol Tripalmitate <=> glycerol + 3 hydrogen ion + 3 Hexadecanoate (n-C16:0)  (extracellular)
   Genes: MG_344

194. LIPASE_TRISTEARIN_MG310
   3 H2O + Tristearin <=> glycerol + 3 hydrogen ion + 3 octadecanoate (n-C18:0)  (extracellular)
   Genes: MG_310

195. LIPASE_TRISTEARIN_MG327
   3 H2O + Tristearin <=> glycerol + 3 hydrogen ion + 3 octadecanoate (n-C18:0)  (extracellular)
   Genes: MG_327

196. LIPASE_TRISTEARIN_MG344
   3 H2O + Tristearin <=> glycerol + 3 hydrogen ion + 3 octadecanoate (n-C18:0)  (extracellular)
   Genes: MG_344

197. LIPASE_TRI_HDCEA_IN_MG310
   3 H2O + triacylglycerol of {Hexadecenoate acid} <=> glycerol + 3 hydrogen ion + 3 Hexadecenoate (n-C16:1)  (extracellular)
   Genes: MG_310

198. LIPASE_TRI_HDCEA_IN_MG327
   3 H2O + triacylglycerol of {Hexadecenoate acid} <=> glycerol + 3 hydrogen ion + 3 Hexadecenoate (n-C16:1)  (extracellular)
   Genes: MG_327

199. LIPASE_TRI_HDCEA_IN_MG344
   3 H2O + triacylglycerol of {Hexadecenoate acid} <=> glycerol + 3 hydrogen ion + 3 Hexadecenoate (n-C16:1)  (extracellular)
   Genes: MG_344

200. LIPASE_TRI_TTDCEA_IN_MG310
   3 H2O + triacylglycerol of {tetradecenoic acid} <=> glycerol + hydrogen ion + 3 tetradecenoate (n-C14:1)  (extracellular)
   Genes: MG_310

201. LIPASE_TRI_TTDCEA_IN_MG327
   3 H2O + triacylglycerol of {tetradecenoic acid} <=> glycerol + hydrogen ion + 3 tetradecenoate (n-C14:1)  (extracellular)
   Genes: MG_327

202. LIPASE_TRI_TTDCEA_IN_MG344
   3 H2O + triacylglycerol of {tetradecenoic acid} <=> glycerol + hydrogen ion + 3 tetradecenoate (n-C14:1)  (extracellular)
   Genes: MG_344

203. LIPASE_TWEEN80_MG310
   H2O + Tween 80; Polyoxyethylene (20) sorbitan monooleate; polysorbate 80 <=> hydrogen ion + octadecenoate (n-C18:1) + Polyoxyethylene (20) sorbitan  (extracellular)
   Genes: MG_310

204. LIPASE_TWEEN80_MG327
   H2O + Tween 80; Polyoxyethylene (20) sorbitan monooleate; polysorbate 80 <=> hydrogen ion + octadecenoate (n-C18:1) + Polyoxyethylene (20) sorbitan  (extracellular)
   Genes: MG_327

205. LIPASE_TWEEN80_MG344
   H2O + Tween 80; Polyoxyethylene (20) sorbitan monooleate; polysorbate 80 <=> hydrogen ion + octadecenoate (n-C18:1) + Polyoxyethylene (20) sorbitan  (extracellular)
   Genes: MG_344

206. MOrx
   Molybdate <=> molybdenum ion + 2 oxygen  (cytosol)

207. NadK
   ATP + nicotinamide adenine dinucleotide, oxidized <=> ADP + nicotinamide adenine dinucleotide phosphate, oxidized  (cytosol)
   Genes: MG_128

208. Pgm
   D-Glucose 1-phosphate <=> D-Glucose 6-phosphate  (cytosol)
   Genes: MG_053

209. Rpe
   D-Ribulose 5-phosphate <=> D-Xylulose 5-phosphate  (cytosol)
   Genes: MG_112

210. RpiB
   D-Ribulose 5-phosphate <=> alpha-D-Ribose 5-phosphate  (cytosol)
   Genes: MG_396

211. UshA_cmnm5s2UMP
   5-carboxymethylaminomethyl-2-thiouridine monophosphate + H2O <=> 5-carboxymethylaminomethyl-2-thiouridine + phosphate  (cytosol)

212. UshA_GmMP
   2'-O-methylguanosine monophosphate + H2O <=> 2'-O-methylguanosine + phosphate  (cytosol)

213. UshA_k2CMP
   H2O + lysidine monophosphate <=> lysidine + phosphate  (cytosol)

214. UshA_m1GMP
   H2O + 1-methylguanosine monophosphate <=> 1-methylguanosine + phosphate  (cytosol)

215. UshA_m2GMP
   H2O + N(2)-methylguanosine monophosphate <=> N(2)-methylguanosine + phosphate  (cytosol)

216. UshA_m62AMP
   H2O + N6,N6-dimethyladenosine monophosphate <=> N6,N6-dimethyladenosine + phosphate  (cytosol)

217. UshA_m7GMP
   H2O + 7-methylguanosine monophosphate <=> 7-methylguanosine + phosphate  (cytosol)

218. UshA_PSIURIMP
   H2O + pseudouridine monophoshate <=> phosphate + pseudouridine  (cytosol)

219. UshA_s4UMP
   H2O + 4-thiouridine monophosphate <=> phosphate + 4-thiouridine  (cytosol)

220. UshA_UmMP
   H2O + 2'-O-methyluridine monophosphate <=> phosphate + 2'-O-methyluridine  (cytosol)

221. YbiV_SNGLYP
   H2O + sn-glycerol-1-phosphate <=> glycerol + phosphate  (cytosol)
   Genes: MG_265